Pantothenate and CoA biosynthesis in Neisseria meningitidis serogroup C (strain 053442)
Subsystem of Path2Models BMID000000141969, a genome-scale metabolic model of Neisseria meningitidis serogroup C (strain 053442). It holds 20 reactions and 28 genes.
The model assigns no subsystems; reactions are grouped by the KEGG pathway of their KEGG reaction, so a group may be only a fragment of its pathway. Arrows are two-way because the pipeline did not curate directions.

1. pyruvate:pyruvate acetaldehydetransferase (decarboxylating) (MNXR392_i), EC 2.2.1.6, 4.1.3.18
   H(+) + 2 pyruvate ⇌ CO(2) + 2-acetyllactate  (intracellular)
   Genes: NMCC_1479 or NMCC_1480 or MetaCyc_GJ7Z_1477_MONOMER or MetaCyc_GJ7Z_1478_MONOMER

2. 2,3-Dihydroxy-3-methylbutanoate:NADP+ oxidoreductase (isomerizing) (MNXR3145_i), EC 1.1.1.86
   H(+) + 2-acetyllactate + NADPH ⇌ NADP(+) + 2,3-dihydroxy-3-methylbutanoate  (intracellular)
   Genes: NMCC_1477 or MetaCyc_GJ7Z_1475_MONOMER

3. 2,3-Dihydroxy-3-methylbutanoate hydro-lyase (MNXR1535_i), EC 4.2.1.9
   2,3-dihydroxy-3-methylbutanoate ⇌ H2O + 3-methyl-2-oxobutanoate  (intracellular)
   Genes: NMCC_1068 or MetaCyc_GJ7Z_1066_MONOMER

4. L-Valine:2-oxoglutarate aminotransferase (MNXR32586_i), EC 2.6.1.42, 2.6.1.6
   3-methyl-2-oxobutanoate + L-glutamate ⇌ L-valine zwitterion + 2-oxoglutarate  (intracellular)
   Genes: NMCC_1806 or NMCC_0402 or NMCC_1385 or MetaCyc_GJ7Z_1803_MONOMER

5. 5,10-Methylenetetrahydrofolate:3-methyl-2-oxobutanoate hydroxymethyltransferase (MNXR3626_i), EC 2.1.2.11
   (6R)-5,10-methylenetetrahydrofolate + H2O + 3-methyl-2-oxobutanoate ⇌ (6S)-5,6,7,8-tetrahydrofolate + 2-dehydropantoate  (intracellular)
   Genes: NMCC_0829 or MetaCyc_GJ7Z_827_MONOMER

6. (R)-Pantoate:NADP+ 2-oxidoreductase (MNXR1788_i), EC 1.1.1.169
   H(+) + NADPH + 2-dehydropantoate ⇌ NADP(+) + (R)-pantoate  (intracellular)

7. (R)-Pantoate:beta-alanine ligase (AMP-forming) (MNXR4088_i), EC 6.3.2.1
   H(+) + diphosphate(3-) + AMP + (R)-pantothenate ⇌ beta-alanine zwitterion + ATP + (R)-pantoate  (intracellular)
   Genes: NMCC_0830 or MetaCyc_GJ7Z_828_MONOMER

8. L-aspartate 1-carboxy-lyase (beta-alanine-forming) (MNXR855_i), EC 4.1.1.11, 4.1.1.15
   H(+) + L-aspartate(1-) ⇌ CO(2) + beta-alanine zwitterion  (intracellular)
   Genes: NMCC_1195 or MetaCyc_GJ7Z_1193_MONOMER

9. Pantothenate amidohydrolase (MNXR6078_i), EC 3.5.1.22
   H2O + (R)-pantothenate ⇌ beta-alanine zwitterion + (R)-pantoate  (intracellular)
   Genes: NMCC_0830

10. N-[(R)-4'-Phosphopantothenoyl]-L-cysteine carboxy-lyase (MNXR4382_i), EC 4.1.1.36
   H(+) + N-[(R)-4-phosphonatopantothenoyl]-L-cysteinate ⇌ CO(2) + D-pantetheine 4'-phosphate  (intracellular)
   Genes: NMCC_1568 or MetaCyc_GJ7Z_1565_MONOMER

11. ATP:pantothenate 4'-phosphotransferase (MNXR5843_i), EC 2.7.1.33, 2.7.1.34
   H(+) + D-pantetheine 4'-phosphate + ADP ⇌ pantetheine + ATP  (intracellular)
   Genes: NMCC_0112

12. ATP:pantetheine-4'-phosphate adenylyltransferase (MNXR4514_i), EC 2.7.7.3
   H(+) + ATP + D-pantetheine 4'-phosphate ⇌ diphosphate(3-) + 3'-dephospho-CoA(2-)  (intracellular)
   Genes: NMCC_0180 or MetaCyc_GJ7Z_179_MONOMER

13. ATP:dephospho-CoA 3'-phosphotransferase (MNXR1772_i), EC 2.7.1.24
   H(+) + CoA + ADP ⇌ ATP + 3'-dephospho-CoA(2-)  (intracellular)
   Genes: NMCC_1812 or MetaCyc_GJ7Z_1809_MONOMER

14. Dephospho-CoA nucleotidohydrolase (MNXR1773_i), EC 3.6.1.9
   H2O + 3'-dephospho-CoA(2-) ⇌ 2 H(+) + AMP + D-pantetheine 4'-phosphate  (intracellular)
   Genes: NMCC_0180

15. [Acyl-carrier-protein] 4'-pantetheine-phosphohydrolase (MNXR35616_i), EC 3.1.4.14
   H2O + holo-[acyl-carrier protein] ⇌ apo-[acyl-carrier protein] + D-pantetheine 4'-phosphate  (intracellular)

16. CoA:apo-[acyl-carrier-protein] pantetheinephosphotransferase (MNXR35618_i), EC 2.7.8.-, 2.7.8.7
   CoA + apo-[acyl-carrier protein] ⇌ adenosine 3',5'-bisphosphate + holo-[acyl-carrier protein]  (intracellular)
   Genes: NMCC_1692 or MetaCyc_GJ7Z_1689_MONOMER

17. (R)-4'-Phosphopantothenate:L-cysteine ligase (MNXR4401_i), EC 6.3.2.5
   H(+) + diphosphate(3-) + AMP + N-[(R)-4-phosphonatopantothenoyl]-L-cysteinate ⇌ ATP + (R)-4'-phosphopantothenate + L-cysteine zwitterion  (intracellular)
   Genes: NMCC_1568

18. (R)-4'-Phosphopantothenate:L-cysteine ligase (MNXR4400_i), EC 6.3.2.5
   (R)-4'-phosphopantothenate + L-cysteine zwitterion + CTP(3-) ⇌ H(+) + diphosphate(3-) + CMP + N-[(R)-4-phosphonatopantothenoyl]-L-cysteinate  (intracellular)
   Genes: NMCC_1568 or MetaCyc_GJ7Z_1565_MONOMER

19. ATP:pantothenate 4'-phosphotransferase (MNXR15661_i), EC 2.7.1.33
   H(+) + N-[(R)-4-phosphonatopantothenoyl]-L-cysteinate + ADP ⇌ ATP + N-[(R)-pantothenoyl]-L-cysteinate  (intracellular)
   Genes: NMCC_0112

20. ATP:pantothenate 4'-phosphotransferase (MNXR4362_i), EC 2.7.1.33
   H(+) + (R)-4'-phosphopantothenate + ADP ⇌ ATP + (R)-pantothenate  (intracellular)
   Genes: NMCC_0112 or MetaCyc_GJ7Z_111_MONOMER